Cardiolipin Biosynthesis CL(10:0/16:0/i-19:0/22:0) (SMP0178342)

Organism: Homo sapiens
Category: Metabolic

Summary:
Cardiolipin (CL) is an important component of the inner mitochondrial membrane where it constitutes about 20% of the total lipid composition. It is essential for the optimal function of numerous enzymes that are involved in mitochondrial energy metabolism (Wikipedia). Cardiolipin biosynthesis occurs mainly in the mitochondria, but there also exists an alternative synthesis route for CDP-diacylglycerol that takes place in the endoplasmic reticulum. This second route may supplement this pathway. All membrane-localized enzymes are coloured dark green in the image. First, dihydroxyacetone phosphate (or glycerone phosphate) from glycolysis is used by the cytosolic enzyme glycerol-3-phosphate dehydrogenase [NAD(+)] to synthesize sn-glycerol 3-phosphate. Second, the mitochondrial outer membrane enzyme glycerol-3-phosphate acyltransferase esterifies an acyl-group to the sn-1 position of sn-glycerol 3-phosphate to form 1-acyl-sn-glycerol 3-phosphate (lysophosphatidic acid or LPA). Third, the enzyme 1-acyl-sn-glycerol-3-phosphate acyltransferase converts LPA into phosphatidic acid (PA or 1,2-diacyl-sn-glycerol 3-phosphate) by esterifying an acyl-group to the sn-2 position of the glycerol backbone. PA is then transferred to the inner mitochondrial membrane to continue cardiolipin synthesis. Fourth, magnesium-dependent phosphatidate cytidylyltransferase catalyzes the conversion of PA into CDP-diacylglycerol. Fifth, CDP-diacylglycerol--glycerol-3-phosphate 3-phosphatidyltransferase synthesizes phosphatidylglycerophosphate (PGP). Sixth, phosphatidylglycerophosphatase and protein-tyrosine phosphatase dephosphorylates PGP to form phosphatidylglycerol (PG). Last, cardiolipin synthase catalyzes the synthesis of cardiolipin by transferring a phosphatidyl group from a second CDP-diacylglycerol to PG. It requires a divalent metal cation cofactor.

References:
PMID 16678169, PMID 21173190, PMID 22409430, PMID 16460752, PMID 24549054, PMID 7772607, PMID 14702039, PMID 17974005